Transport, Outer Membrane Porin in an organism or community that the file does not name
Subsystem of GCF_020709535.1 (pascalaldo/bigg_models_data), a genome-scale metabolic model of an organism or community that the file does not name. It holds 24 reactions and 2 genes.
The model file names no subsystems; reactions are grouped by the subsystem or pathway that their identifiers have in BiGG, VMH, KEGG or MetaCyc, so a group may be only a fragment of its pathway.

1. CO2 transport via diffusion (extracellular to periplasm) (CO2tex)
   CO2 [extracellular space] <=> CO2 [periplasm]
   Genes: none (spontaneous)

2. Iron (II) transport via diffusion (extracellular to periplasm) (FE2tex)
   Fe2+ [extracellular space] <=> Fe2+ [periplasm]
   Genes: CLOINNGCF_020709535_09635

3. H2O transport via diffusion (extracellular to periplasm) (H2Otex)
   H2O [extracellular space] <=> H2O [periplasm]
   Genes: none (spontaneous)

4. Methanol transport via diffusion (extracellular to periplasm) (MEOHtex)
   Methanol [extracellular space] <=> Methanol [periplasm]
   Genes: none (spontaneous)

5. Magnesium (Mg+2) transport via diffusion (extracellular to periplasm) (MG2tex)
   Magnesium [extracellular space] <=> Magnesium [periplasm]
   Genes: CLOINNGCF_020709535_06670

6. Ammonia transport via diffusion (extracellular to periplasm) (NH4tex)
   Ammonium [extracellular space] <=> Ammonium [periplasm]
   Genes: none (spontaneous)

7. Oxygen transport via diffusion (extracellular to periplasm) (O2tex)
   O2 [extracellular space] <=> O2 [periplasm]
   Genes: none (spontaneous)

Boundary reactions, extracellular space, both ways: Adenine; 2-Aminoethylphosphonate; N-Acetyl-D-glucosamine(anhydrous)N-Acetylmuramic acid; Cadmium; D-Fructose; D Galactosamine C6H13NO5; Beta D-Galactose; L-alanine-L-glutamate; L-Malate; 2(alpha-D-Mannosyl)-D-glycerate; D-Mannitol; Nitrite; L-Prolinylglycine; Putrescine; Selenate; Trehalose; Urea.